One subsystem of Path2Models BMID000000140455, a genome-scale metabolic model of Intrasporangium calvum (strain ATCC 23552 / DSM 43043 / JCM 3097 / NBRC 12989 / 7 KIP): 26 reactions and 23 genes.
The model assigns no subsystems; reactions are grouped by the KEGG pathway of their KEGG reaction, so a group may be only a fragment of its pathway. Arrows are two-way because the pipeline did not curate directions.

1. alpha-D-Glucose 1-phosphate 1,6-phosphomutase, EC 5.4.2.10, 5.4.2.2, 5.4.2.5, 5.4.2.6, 5.4.2.8
   alpha-D-glucose 6-phosphate(2-) <-> alpha-D-glucose 1-phosphate(2-)  (intracellular)
   Genes: Intca_2403 or MetaCyc_GH9U_1244_MONOMER or MetaCyc_GH9U_2446_MONOMER
   KEGG R00959

2. UTP:alpha-D-glucose-1-phosphate uridylyltransferase, EC 2.7.7.9
   H(+) + diphosphate(3-) + UDP-D-glucose(2-) <-> H(+) + UTP (3-) + alpha-D-glucose 1-phosphate(2-)  (intracellular)
   Genes: Intca_0891 or MetaCyc_GH9U_905_MONOMER
   KEGG R00289

3. UDP-glucose:alpha-D-galactose-1-phosphate uridylyltransferase, EC 2.7.7.12
   alpha-D-galactose 1-phosphate(2-) + UDP-D-glucose(2-) <-> alpha-D-glucose 1-phosphate(2-) + UDP-alpha-D-galactose  (intracellular)
   Genes: Intca_2810 or MetaCyc_GH9U_2858_MONOMER
   KEGG R00955

4. UDP-glucose 4-epimerase, EC 5.1.3.2
   UDP-D-glucose(2-) <-> UDP-alpha-D-galactose  (intracellular)
   Genes: Intca_0215 or Intca_0650 or Intca_2623 or MetaCyc_GH9U_219_MONOMER
   KEGG R00291

5. UTP:alpha-D-galactose-1-phosphate uridylyltransferase, EC 2.7.7.10
   H(+) + diphosphate(3-) + UDP-alpha-D-galactose <-> H(+) + UTP (3-) + alpha-D-galactose 1-phosphate(2-)  (intracellular)
   Genes: Intca_2810
   KEGG R00502

6. ATP:D-galactose 1-phosphotransferase, EC 2.7.1.6
   H(+) + alpha-D-galactose 1-phosphate(2-) + ADP <-> ATP + D-galactopyranose  (intracellular)
   Genes: Intca_2809
   KEGG R01092

7. R03634, EC 3.2.1.22
   raffinose + D-galactopyranose <-> stachyose + H2O  (intracellular)
   Genes: Intca_3457
   KEGG R03634, R06152

8. Stachyose fructohydrolase, EC 3.2.1.26
   stachyose + H2O <-> beta-D-fructofuranose + manninotriose  (intracellular)
   Genes: Intca_0970
   KEGG R03635, R06101

9. R05549, EC 3.2.1.22
   melibiose + D-galactopyranose <-> manninotriose + H2O  (intracellular)
   Genes: Intca_3457
   KEGG R05549, R06096

10. sucrose glucohydrolase, EC 3.2.1.10, 3.2.1.20, 3.2.1.26, 3.2.1.48
   sucrose + H2O <-> beta-D-fructofuranose + D-glucopyranose  (intracellular)
   Genes: Intca_0451 or Intca_1357 or Intca_2912
   KEGG R00801, R06087

11. Raffinose fructohydrolase, EC 3.2.1.26
   H2O + raffinose <-> melibiose + beta-D-fructofuranose  (intracellular)
   Genes: Intca_0970
   KEGG R02410, R06100

12. melibiose galactohydrolase, EC 3.2.1.20, 3.2.1.22
   melibiose + H2O <-> D-glucopyranose + D-galactopyranose  (intracellular)
   Genes: Intca_3457
   KEGG R01101, R06091

13. Raffinose galactohydrolase, EC 3.2.1.22
   H2O + raffinose <-> sucrose + D-galactopyranose  (intracellular)
   Genes: Intca_3457
   KEGG R01103, R06070

14. Galactosylglycerol galactohydrolase, EC 3.2.1.22
   H2O + 3-beta-D-galactosyl-sn-glycerol <-> alditol + D-galactopyranose  (intracellular)
   Genes: Intca_3457
   KEGG R01104

15. Epimelibiose galactohydrolase, EC 3.2.1.22
   H2O + Epimelibiose <-> D-mannopyranose + D-galactopyranose  (intracellular)
   Genes: Intca_3457
   KEGG R01329, R06142

16. Melibiitol galactohydrolase, EC 3.2.1.22
   H2O + 1-O-β-D-glucopyranosyl-D-mannitol <-> D-glucitol + D-galactopyranose  (intracellular)
   Genes: Intca_3457
   KEGG R02926

17. 3-O-alpha-D-Galactosyl-1D-myo-inositol galactohydrolase, EC 3.2.1.22
   H2O + alpha-D-galactosyl-(1->3)-1D-myo-inositol <-> myo-inositol + D-galactopyranose  (intracellular)
   Genes: Intca_3457
   KEGG R01194, R06093

18. UTP:D-Tagatose 6-phosphate 1-phosphotransferase, EC 2.7.1.11
   2 H(+) + D-tagatose 1,6-bisphosphate + UDP <-> UTP (3-) + D-tagatofuranose 6-phosphate(2-)  (intracellular)
   Genes: Intca_0246
   KEGG R03238

19. ATP:D-tagatose-6-phosphate 1-phosphotransferase, EC 2.7.1.11, 2.7.1.144, 2.7.1.145, 2.7.1.56
   H(+) + D-tagatose 1,6-bisphosphate + ADP <-> ATP + D-tagatofuranose 6-phosphate(2-)  (intracellular)
   Genes: Intca_0246
   KEGG R03236

20. CTP:D-Tagatose 6-phosphate 1-phosphotransferase, EC 2.7.1.11
   2 H(+) + D-tagatose 1,6-bisphosphate + CDP <-> CTP(3-) + D-tagatofuranose 6-phosphate(2-)  (intracellular)
   Genes: Intca_0246
   KEGG R03237

21. ITP:D-Tagatose 6-phosphate 1-phosphotransferase, EC 2.7.1.11
   2 H(+) + D-tagatose 1,6-bisphosphate + IDP <-> ITP(3-) + D-tagatofuranose 6-phosphate(2-)  (intracellular)
   Genes: Intca_0246
   KEGG R03239

22. UDP-D-galactopyranose furanomutase, EC 5.4.99.9
   UDP-alpha-D-galactose <-> UDP-alpha-D-galactofuranose  (intracellular)
   KEGG R00505

23. ATP:alpha-D-glucose 6-phosphotransferase, EC 2.7.1.1, 2.7.1.2
   H(+) + alpha-D-glucose 6-phosphate(2-) + ADP <-> ATP + alpha-D-glucose  (intracellular)
   Genes: Intca_0951 or Intca_1972 or Intca_2037
   KEGG R01786

24. alpha-D-Glucose 6-phosphate phosphohydrolase, EC 3.1.3.9
   H2O + alpha-D-glucose 6-phosphate(2-) <-> phosphate + alpha-D-glucose  (intracellular)
   Genes: Intca_0951 or Intca_1972 or Intca_2037
   KEGG R01788

25. D-tagatose 1,6-bisphosphate D-glyceraldehyde-3-phosphate-lyase (glycerone-phosphate-forming), EC 4.1.2.40
   D-tagatose 1,6-bisphosphate <-> D-glyceraldehyde 3-phosphate + glycerone phosphate  (intracellular)
   Genes: Intca_1120
   KEGG R01069

26. N-acetyl-D-galactosamine 6-phosphate amidohydrolase, EC 3.5.1.25
   H2O + N-acetyl-D-galactosamine 6-phosphate <-> acetate + D-galactosamine 6-phosphate  (intracellular)
   Genes: MetaCyc_GH9U_2916_MONOMER
   KEGG R05168

Genes: Intca_2403, MetaCyc_GH9U_1244_MONOMER, MetaCyc_GH9U_2446_MONOMER, Intca_0951, Intca_1972, Intca_2037, Intca_0891, MetaCyc_GH9U_905_MONOMER, Intca_3457, Intca_0246, Intca_1120, Intca_0970, Intca_0451, Intca_1357, Intca_2912, Intca_0215, Intca_0650, Intca_2623, MetaCyc_GH9U_219_MONOMER, Intca_2810, MetaCyc_GH9U_2858_MONOMER, Intca_2809, MetaCyc_GH9U_2916_MONOMER

Subsystem: Galactose metabolism